Proton transporter in an organism or community that the file does not name
Subsystem of C4GEM_v3 (hageman/DigiGEM), a genome-scale metabolic model of an organism or community that the file does not name. It holds 3 reactions.

- H+ [cytosol] <-> H+ [mitochondrion]. TCM21, no gene assigned.
- H+ [cytosol] <-> H+ [plastid]. TCP22, no gene assigned.
- H+ [cytosol] <-> H+ [peroxisome]. TCX18, no gene assigned.